166501.0 (lanl/friendlyNets): Nicotinate and nicotinamide metabolism
Organism: Thermobaculum terrenum
10 reactions and 9 genes.
The model file names no subsystems; reactions are grouped by the subsystem or pathway that their identifiers have in BiGG, VMH, KEGG or MetaCyc, so a group may be only a fragment of its pathway.

1. Nicotinamide amidohydrolase (rxn00938_c0), EC 3.5.1.19, 3.5.1.4
   Nicotinamide + H2O → Niacin + NH3  (cytosol)
   Genes: ACZ41978.1

2. nicotinic acid mononucleotide pyrophosphorylase (rxn08981_c0), EC 2.4.2.11, 6.3.4.21
   H2O + ATP + PRPP + Niacin → ADP + Phosphate + PPi + H+ + Nicotinate ribonucleotide  (cytosol)
   Genes: ACZ41979.1 or ACZ42232.1

3. ATP:nicotinamide-nucleotide adenylyltransferase (rxn02155_c0), EC 2.7.7.1, 2.7.7.18
   ATP + Nicotinate ribonucleotide ⇌ Deamido-NAD + PPi  (cytosol)
   Genes: ACZ41981.1

4. deamido-NAD+:ammonia ligase (AMP-forming) (rxn00138_c0), EC 6.3.1.5, 6.3.5.1
   ATP + NH3 + Deamido-NAD → NAD + PPi + AMP + 2 H+  (cytosol)
   Genes: ACZ41908.1

5. Nicotinate D-ribonucleotide:diphosphate phosphoribosyltransferase (rxn01265_c0), EC 2.4.2.11
   PPi + Nicotinate ribonucleotide ⇌ PRPP + Niacin  (cytosol)
   Genes: ACZ41979.1 or ACZ42232.1

6. Nicotinate-nucleotide:pyrophosphate phosphoribosyltransferase (carboxylating) (rxn02402_c0), EC 2.4.2.19
   H+ + PRPP + Quinolinate → Nicotinate ribonucleotide + CO2 + PPi  (cytosol)
   Genes: ACZ42455.1

7. ATP:nicotinamide-nucleotide adenylyltransferase (rxn00105_c0), EC 2.7.7.1, 2.7.7.18
   Nicotinamide ribonucleotide + ATP → NAD + PPi  (cytosol)
   Genes: ACZ41981.1

8. ATP:NAD+ 2'-phosphotransferase (rxn00077_c0), EC 2.7.1.23
   ATP + NAD → NADP + ADP + H+  (cytosol)
   Genes: ACZ41872.1

9. L-aspartate:oxygen oxidoreductase (rxn00338_c0), EC 1.4.3.16
   O2 + L-Aspartate → H2O2 + H+ + Iminoaspartate  (cytosol)
   Genes: ACZ42456.1

10. glycerone phosphate:iminosuccinate alkyltransferase (cyclizing) (rxn02988_c0), EC 2.5.1.72
   Glycerone-phosphate + Iminoaspartate → Quinolinate + 2 H2O + Phosphate  (cytosol)
   Genes: ACZ42454.1

Genes: ACZ42454.1, ACZ42455.1, ACZ41978.1, ACZ41981.1, ACZ41979.1, ACZ42232.1, ACZ41872.1, ACZ42456.1, ACZ41908.1